One subsystem of AGORA2 Salmonella enterica subsp enterica serovar Newport str Levine 15, a genome-scale metabolic model of Salmonella enterica subsp enterica serovar Newport str Levine 15, version 2.01: 21 reactions and 33 genes.

1. 3-deoxy-D-arabino-heptulosonate 7-phosphate synthetase, EC 4.1.2.15
   D-Erythrose 4-phosphate + H2O + Phosphoenolpyruvate => 2-Dehydro-3-deoxy-D-arabino-heptonate 7-phosphate + phosphate  (cytosol)
   Genes: unknown genes and (SEENLE15_RS16935 or SEENLE15_RS06175 or SEENLE15_RS13585)
   MetaNetX MNXR1486

2. 3-dehydroquinate synthase, EC 4.2.3.4
   2-Dehydro-3-deoxy-D-arabino-heptonate 7-phosphate => 3-Dehydroquinate + phosphate  (cytosol)
   Genes: SEENLE15_RS01785 or WP_000439824.1
   MetaNetX MNXR1594

3. 3-dehydroquinate dehydratase, irreversible, EC 4.2.1.10
   3-Dehydroquinate => 3-Dehydroshikimate + H2O  (cytosol)
   Genes: SEENLE15_RS13530
   MetaNetX MNXR55233

4. shikimate dehydrogenase, EC 1.1.1.25
   3-Dehydroshikimate + H+ + NADPH <=> NADP+ + Shikimate  (cytosol)
   Genes: SEENLE15_RS02220 or SEENLE15_RS13525 or WP_000166709.1 or SEENLE15_RS24695 or WP_000451200.1 or WP_000383488.1
   MetaNetX MNXR55917

5. shikimate:NAD+ 3-oxidoreductase
   NAD+ + Shikimate <=> 3-Dehydroshikimate + H+ + NADH  (cytosol)
   Genes: WP_000383488.1

6. shikimate kinase, EC 2.7.1.71
   ATP + Shikimate => ADP + H+ + Shikimate 5-phosphate  (cytosol)
   Genes: 930779.3.3129_3.peg or 930779.3.4103_1.peg
   MetaNetX MNXR4842

7. 3-phosphoshikimate 1-carboxyvinyltransferase, EC 2.5.1.19
   Phosphoenolpyruvate + Shikimate 5-phosphate <=> 5-O-(1-Carboxyvinyl)-3-phosphoshikimate + phosphate  (cytosol)
   Genes: 930779.3.4772_6.peg
   MetaNetX MNXR4464

8. chorismate synthase, EC 4.2.3.5
   5-O-(1-Carboxyvinyl)-3-phosphoshikimate => chorismate + phosphate  (cytosol)
   Genes: 930779.3.307.peg
   MetaNetX MNXR1160

9. chorismate mutase, EC 5.4.99.5
   chorismate => Prephenate  (cytosol)
   Genes: 930779.3.1890_10_23.peg or 930779.3.1892_10_13.peg
   MetaNetX MNXR1159

10. L-arogenate aminotransferase
   L-Arogenate + 2-Oxoglutarate <=> L-glutamate + Prephenate  (cytosol)
   Genes: SEENLE15_RS03175 or WP_001520281.1

11. 3,4-Dihydroxy-L-phenylalanine:2-oxoglutarate aminotransferase
   2 L-dopa + 2 2-Oxoglutarate <=> 2 3-(4-hydroxyphenyl)pyruvate + 2 L-glutamate + O2  (cytosol)
   Genes: WP_000079592.1

12. Phenylalanine Transaminase, EC 2.6.1.1, 2.6.1.42, 2.6.1.5, 2.6.1.57, 2.6.1.58, 2.6.1.9
   2-Oxoglutarate + L-phenylalanine <=> L-glutamate + keto-phenylpyruvate  (cytosol)
   Genes: 930779.3.1386_20.peg or 930779.3.2069_21.peg or 930779.3.4391_16.peg or 930779.3.4752_21.peg or 930779.3.741_21.peg or 930779.3.782_21.peg
   Rhea 25155; KEGG R00694; MetaNetX MNXR102631

13. L-arogenate:2-oxoglutarate aminotransferase, EC 2.6.1.57
   L-Arogenate + Oxaloacetate <=> L-aspartate + Prephenate  (cytosol)
   Genes: 930779.3.1386_20.peg or 930779.3.2069_21.peg or 930779.3.4391_16.peg or 930779.3.4752_21.peg or 930779.3.741_21.peg or 930779.3.782_21.peg
   MetaNetX MNXR8691

14. prephenate dehydratase, EC 4.2.1.51
   H+ + Prephenate => CO2 + H2O + keto-phenylpyruvate  (cytosol)
   Genes: 930779.3.1892_10_13.peg
   MetaNetX MNXR4404

15. L-quinate:NADP+ 3-oxidoreductase
   NADP+ + Quinate <=> 3-Dehydroquinate + H+ + NADPH  (cytosol)
   Genes: WP_000383488.1

16. Quinate:NAD+ 5-oxidoreductase
   NAD+ + Quinate <=> 3-Dehydroquinate + H+ + NADH  (cytosol)
   Genes: WP_000383488.1

17. 2-hydroxy-6-ketonona-2,4-dienedioic acid hydrolase, EC 3.7.1.-
   H2O + 2-Hydroxy-6-oxonona-2,4-diene-1,9-dioate => H+ + 2-Oxopent-4-enoate + Succinate  (cytosol)
   Genes: SEENLE15_RS09575
   MetaNetX MNXR71753

18. 2-hydroxy-6-ketononotrienedioate hydrolase, EC 3.7.1.14
   H2O + 2-hydroxy-6-ketononatrienedioate => Fumarate + H+ + 2-Oxopent-4-enoate  (cytosol)
   Genes: SEENLE15_RS09575
   MetaNetX MNXR79300

19. L-Phenylalanine Carboxy-Lyase, EC 4.1.1.28, 4.1.1.53
   H+ + L-phenylalanine => CO2 + 2-phenylethanamine  (cytosol)
   Genes: WP_001005548.1 or SEENLE15_RS23360
   Rhea 19720; KEGG R00699; MetaNetX MNXR102650

20. Phenethylamine Oxidase, EC 1.4.3.21, 1.4.3.4, 1.4.3.6
   H2O + O2 + 2-phenylethanamine => Hydrogen peroxide + Ammonium + phenylacetaldehyde  (cytosol)
   Genes: WP_001094307.1
   Rhea 25268; KEGG R02613; MetaNetX MNXR102461

21. L-Phenylalanine ammonia-lyase
   L-phenylalanine <=> trans-Cinnamate + Ammonium  (cytosol)
   Genes: WP_001095242.1 or SEENLE15_RS16775

Subsystem: Phenylalanine metabolism